# Cardiolipin Biosynthesis CL(11:0/i-17:0/19:0/a-21:0) (SMP0262829)

Organism: Mus musculus
Category: Metabolite Pathway / Metabolic

## Summary
Cardiolipin (CL) is an important component of the inner mitochondrial membrane where it constitutes about 20% of the total lipid composition. It is essential for the optimal function of numerous enzymes that are involved in mitochondrial energy metabolism (Wikipedia). Cardiolipin biosynthesis occurs mainly in the mitochondria, but there also exists an alternative synthesis route for CDP-diacylglycerol that takes place in the endoplasmic reticulum. This second route may supplement this pathway. All membrane-localized enzymes are coloured dark green in the image. First, dihydroxyacetone phosphate (or glycerone phosphate) from glycolysis is used by the cytosolic enzyme glycerol-3-phosphate dehydrogenase [NAD(+)] to synthesize sn-glycerol 3-phosphate. Second, the mitochondrial outer membrane enzyme glycerol-3-phosphate acyltransferase esterifies an acyl-group to the sn-1 position of sn-glycerol 3-phosphate to form 1-acyl-sn-glycerol 3-phosphate (lysophosphatidic acid or LPA). Third, the enzyme 1-acyl-sn-glycerol-3-phosphate acyltransferase converts LPA into phosphatidic acid (PA or 1,2-diacyl-sn-glycerol 3-phosphate) by esterifying an acyl-group to the sn-2 position of the glycerol backbone. PA is then transferred to the inner mitochondrial membrane to continue cardiolipin synthesis. Fourth, magnesium-dependent phosphatidate cytidylyltransferase catalyzes the conversion of PA into CDP-diacylglycerol. Fifth, CDP-diacylglycerol--glycerol-3-phosphate 3-phosphatidyltransferase synthesizes phosphatidylglycerophosphate (PGP). Sixth, phosphatidylglycerophosphatase and protein-tyrosine phosphatase dephosphorylates PGP to form phosphatidylglycerol (PG). Last, cardiolipin synthase catalyzes the synthesis of cardiolipin by transferring a phosphatidyl group from a second CDP-diacylglycerol to PG. It requires a divalent metal cation cofactor.

## References
PMID 3027100, PMID 3755721, PMID 3015943, PMID 1721057, PMID 16682971, PMID 16141072